One subsystem of KBase model GCF_000317495.1, a genome-scale metabolic model of Crinalium epipsammum PCC 9333: 49 reactions and 33 genes.
The model file names no subsystems; reactions are grouped by the subsystem or pathway that their identifiers have in BiGG, VMH, KEGG or MetaCyc, so a group may be only a fragment of its pathway.

reaction | equation | compartment | EC | gene rule | PMID
ADNt2r | H+ [extracellular space] + Adenosine [extracellular space] <-> H+ [cytosol] + Adenosine [cytosol] | several | - | CRI9333_RS01165 | -
Lead (Pb+2) ABC transporter | H2O [cytosol] + ATP [cytosol] + Pb [cytosol] -> ADP [cytosol] + Phosphate [cytosol] + H+ [cytosol] + Pb [extracellular space] | several | - | CRI9333_RS12765 and CRI9333_RS10665 | -
oligopeptide-transporting ATPase | H2O [cytosol] + ATP [cytosol] + L-alanylglycine [extracellular space] -> ADP [cytosol] + Phosphate [cytosol] + H+ [cytosol] + L-alanylglycine [cytosol] | several | 3.6.3.23, 3.A.1.5.- | CRI9333_RS14345 or (CRI9333_RS16605 and CRI9333_RS10550) or (CRI9333_RS11690 and CRI9333_RS11695) | -
deoxyuridine transport in via proton symport | H+ [extracellular space] + Deoxyuridine [extracellular space] <-> H+ [cytosol] + Deoxyuridine [cytosol] | several | - | CRI9333_RS01165 | -
Dipeptide transport via ABC system (ala-thr) | H2O [cytosol] + ATP [cytosol] + ala-L-Thr-L [extracellular space] -> ADP [cytosol] + Phosphate [cytosol] + H+ [cytosol] + ala-L-Thr-L [cytosol] | several | 3.A.1.5.- | CRI9333_RS14345 or (CRI9333_RS10550 and CRI9333_RS16605) or (CRI9333_RS11690 and CRI9333_RS11695) | -
phosphate ABC transporter permease protein | PPi [cytosol] + H+ [cytosol] -> PPi [extracellular space] + H+ [extracellular space] | several | - | CRI9333_RS15930 and CRI9333_RS18995 | -
Dipeptide transport via ABC system (ala-glu) | H2O [cytosol] + ATP [cytosol] + ala-L-glu-L [extracellular space] -> ADP [cytosol] + Phosphate [cytosol] + H+ [cytosol] + ala-L-glu-L [cytosol] | several | 3.A.1.5.- | CRI9333_RS14345 or (CRI9333_RS16605 and CRI9333_RS10550) or (CRI9333_RS11690 and CRI9333_RS11695) | -
INSt2r | H+ [extracellular space] + Inosine [extracellular space] <-> H+ [cytosol] + Inosine [cytosol] | several | - | CRI9333_RS01165 | -
Transport of cytidine, extracellular | H+ [extracellular space] + Cytidine [extracellular space] <-> H+ [cytosol] + Cytidine [cytosol] | several | - | CRI9333_RS01165 | -
Transport of thymidine, extracellular | H+ [extracellular space] + Thymidine [extracellular space] <-> H+ [cytosol] + Thymidine [cytosol] | several | - | CRI9333_RS01165 | -
oligopeptide-transporting ATPase | H2O [cytosol] + ATP [cytosol] + Cys-Gly [extracellular space] -> ADP [cytosol] + Phosphate [cytosol] + H+ [cytosol] + Cys-Gly [cytosol] | several | 3.6.3.23, 3.A.1.5.- | CRI9333_RS14345 or (CRI9333_RS16605 and CRI9333_RS10550) or (CRI9333_RS11690 and CRI9333_RS11695) | -
Ammonia transport via diffusion | NH3 [extracellular space] <-> NH3 [cytosol] | several | - | CRI9333_RS22585 and CRI9333_RS19790 and CRI9333_RS22580 | -
oligopeptide-transporting ATPase | H2O [cytosol] + ATP [cytosol] + Gly-Met [extracellular space] -> ADP [cytosol] + Phosphate [cytosol] + H+ [cytosol] + Gly-Met [cytosol] | several | 3.6.3.23, 3.A.1.5.- | CRI9333_RS14345 or (CRI9333_RS16605 and CRI9333_RS10550) or (CRI9333_RS11690 and CRI9333_RS11695) | -
cytochrome oxidase bo3 (ubiquinol-8: 2.5 protons) | 0.5 O2 [cytosol] + 2.5 H+ [cytosol] + Ubiquinol-8 [cytosol] -> H2O [cytosol] + 2.5 H+ [extracellular space] + Ubiquinone-8 [cytosol] | several | - | CRI9333_RS08590 | -
Transport of deoxyadenosine, extracellular | H+ [extracellular space] + Deoxyadenosine [extracellular space] <-> H+ [cytosol] + Deoxyadenosine [cytosol] | several | - | CRI9333_RS01165 | -
oligopeptide-transporting ATPase | H2O [cytosol] + ATP [cytosol] + ala-L-asp-L [extracellular space] -> ADP [cytosol] + Phosphate [cytosol] + H+ [cytosol] + ala-L-asp-L [cytosol] | several | 3.6.3.23, 3.A.1.5.- | CRI9333_RS14345 or (CRI9333_RS10550 and CRI9333_RS16605) or (CRI9333_RS11690 and CRI9333_RS11695) | -
Transport of deoxycytidine, extracellular | H+ [extracellular space] + Deoxycytidine [extracellular space] <-> H+ [cytosol] + Deoxycytidine [cytosol] | several | - | CRI9333_RS01165 | -
Gly-Phe ABC transporters | H2O [cytosol] + ATP [cytosol] + Gly-Phe [extracellular space] -> ADP [cytosol] + Phosphate [cytosol] + H+ [cytosol] + Gly-Phe [cytosol] | several | 3.A.1.5.- | CRI9333_RS14345 or (CRI9333_RS16605 and CRI9333_RS10550) or (CRI9333_RS11690 and CRI9333_RS11695) | -
Gly-Cys ABC transporters | H2O [cytosol] + ATP [cytosol] + Gly-Cys [extracellular space] -> ADP [cytosol] + Phosphate [cytosol] + H+ [cytosol] + Gly-Cys [cytosol] | several | 3.A.1.5.- | CRI9333_RS14345 or (CRI9333_RS10550 and CRI9333_RS16605) or (CRI9333_RS11690 and CRI9333_RS11695) | -
deoxyguanosine transport in via proton symport | H+ [extracellular space] + Deoxyguanosine [extracellular space] <-> H+ [cytosol] + Deoxyguanosine [cytosol] | several | - | CRI9333_RS01165 | -
oligopeptide-transporting ATPase | H2O [cytosol] + ATP [cytosol] + Gly-Gln [extracellular space] -> ADP [cytosol] + Phosphate [cytosol] + H+ [cytosol] + Gly-Gln [cytosol] | several | 3.6.3.23, 3.A.1.5.- | CRI9333_RS14345 or (CRI9333_RS16605 and CRI9333_RS10550) or (CRI9333_RS11690 and CRI9333_RS11695) | -
deoxyinosine transport in via proton symport | H+ [extracellular space] + Deoxyinosine [extracellular space] <-> H+ [cytosol] + Deoxyinosine [cytosol] | several | - | CRI9333_RS01165 | -
monosaccharide-transporting ATPase | H2O [cytosol] + ATP [cytosol] + Thyminose [extracellular space] -> ADP [cytosol] + Phosphate [cytosol] + H+ [cytosol] + Thyminose [cytosol] | several | 3.6.3.17 | CRI9333_RS22800 and CRI9333_RS22810 | -
Inorganic phosphate transporter | Phosphate [cytosol] + H+ [cytosol] -> Phosphate [extracellular space] + H+ [extracellular space] | several | 2.A.20.-.- | CRI9333_RS15930 and CRI9333_RS18995 | -
Gly-Try ABC transporters | H2O [cytosol] + ATP [cytosol] + Gly-Tyr [extracellular space] -> ADP [cytosol] + Phosphate [cytosol] + H+ [cytosol] + Gly-Tyr [cytosol] | several | 3.A.1.5.- | CRI9333_RS14345 or (CRI9333_RS16605 and CRI9333_RS10550) or (CRI9333_RS11690 and CRI9333_RS11695) | -
Proton sodium antiport | H+ [cytosol] + Na+ [extracellular space] <-> H+ [extracellular space] + Na+ [cytosol] | several | - | CRI9333_RS15840 or (CRI9333_RS04460 and CRI9333_RS10985 and CRI9333_RS11530 and CRI9333_RS07870) or (CRI9333_RS04460 and CRI9333_RS10985 and CRI9333_RS11530 and CRI9333_RS07870) | -
cobalt transport in/out via permease (no H+) | Co2+ [cytosol] <-> Co2+ [extracellular space] | several | - | CRI9333_RS04535 | -
chlorideion transport out via diffusion | Cl- [cytosol] <-> Cl- [extracellular space] | several | - | CRI9333_RS04115 and CRI9333_RS17530 and CRI9333_RS17195 | -
oligopeptide-transporting ATPase | H2O [cytosol] + ATP [cytosol] + Ala-Leu [extracellular space] -> ADP [cytosol] + Phosphate [cytosol] + H+ [cytosol] + Ala-Leu [cytosol] | several | 3.6.3.23, 3.A.1.5.- | CRI9333_RS14345 or (CRI9333_RS10550 and CRI9333_RS16605) or (CRI9333_RS11690 and CRI9333_RS11695) | -
glucose/mannose:H+ permease | D-Glucose [extracellular space] + H+ [cytosol] + D-Mannose [cytosol] <-> D-Glucose [cytosol] + H+ [extracellular space] + D-Mannose [extracellular space] | several | - | CRI9333_RS21470 | -
oligopeptide-transporting ATPase | H2O [cytosol] + ATP [cytosol] + gly-asp-L [extracellular space] -> ADP [cytosol] + Phosphate [cytosol] + H+ [cytosol] + gly-asp-L [cytosol] | several | 3.6.3.23 | CRI9333_RS14345 or (CRI9333_RS16605 and CRI9333_RS10550) or (CRI9333_RS11690 and CRI9333_RS11695) | -
nitrate transport in via proton symport | H+ [extracellular space] + Nitrate [extracellular space] <-> H+ [cytosol] + Nitrate [cytosol] | several | - | CRI9333_RS17950 | -
Dipeptide transport via ABC system (gly-pro-L) | H2O [cytosol] + ATP [cytosol] + gly-pro-L [extracellular space] -> ADP [cytosol] + Phosphate [cytosol] + H+ [cytosol] + gly-pro-L [cytosol] | several | 3.A.1.5.- | CRI9333_RS14345 or (CRI9333_RS16605 and CRI9333_RS10550) or (CRI9333_RS11690 and CRI9333_RS11695) | -
cytochrome-c oxidase (H+/e- = 2) | 0.5 O2 [cytosol] + 6 H+ [cytosol] + 2 Cytochrome c2+ [cytosol] <-> H2O [cytosol] + 4 H+ [extracellular space] + 2 Cytochrome c3+ [cytosol] | several | 1.9.3.1 | CRI9333_RS20080 and CRI9333_RS20075 and CRI9333_RS20085 | -
D-ribose transport out via ABC system | H2O [cytosol] + ATP [cytosol] + D-Ribose [cytosol] -> ADP [cytosol] + Phosphate [cytosol] + H+ [cytosol] + D-Ribose [extracellular space] | several | 3.A.1.2.- | CRI9333_RS22800 and CRI9333_RS22810 | -
Gly-Leu ABC transporters | H2O [cytosol] + ATP [cytosol] + Gly-Leu [extracellular space] -> ADP [cytosol] + Phosphate [cytosol] + H+ [cytosol] + Gly-Leu [cytosol] | several | 3.A.1.5.- | CRI9333_RS14345 or (CRI9333_RS16605 and CRI9333_RS10550) or (CRI9333_RS11690 and CRI9333_RS11695) | -
Biotin ABC transporter | H2O [cytosol] + ATP [cytosol] + BIOT [extracellular space] -> ADP [cytosol] + Phosphate [cytosol] + H+ [cytosol] + BIOT [cytosol] | several | - | CRI9333_RS14995 | -
ABC-type manganese permease complex | H2O [cytosol] + ATP [cytosol] + Mn2+ [extracellular space] -> ADP [cytosol] + Phosphate [cytosol] + Mn2+ [cytosol] + H+ [cytosol] | several | 3.6.3.35, 3.A.1.15.-, 7.2.2.c | CRI9333_RS06625 and CRI9333_RS11085 | -
O2 transport via diffusion | O2 [extracellular space] <-> O2 [cytosol] | several | - | - | -
Dipeptide transport via ABC system (gly-glu) | H2O [cytosol] + ATP [cytosol] + gly-glu-L [extracellular space] -> ADP [cytosol] + Phosphate [cytosol] + H+ [cytosol] + gly-glu-L [cytosol] | several | - | CRI9333_RS14345 or (CRI9333_RS16605 and CRI9333_RS10550) or (CRI9333_RS11690 and CRI9333_RS11695) | -
oligopeptide-transporting ATPase | H2O [cytosol] + ATP [cytosol] + Ala-Gln [extracellular space] -> ADP [cytosol] + Phosphate [cytosol] + H+ [cytosol] + Ala-Gln [cytosol] | several | 3.6.3.23, 3.A.1.5.- | CRI9333_RS14345 or (CRI9333_RS10550 and CRI9333_RS16605) or (CRI9333_RS11690 and CRI9333_RS11695) | -
Dipeptide transport via ABC system (met-ala) | H2O [cytosol] + ATP [cytosol] + met-L-ala-L [extracellular space] -> ADP [cytosol] + Phosphate [cytosol] + H+ [cytosol] + met-L-ala-L [cytosol] | several | 3.A.1.5.- | CRI9333_RS14345 or (CRI9333_RS10550 and CRI9333_RS16605) or (CRI9333_RS11690 and CRI9333_RS11695) | -
Dipeptide transport via ABC system (gly-asn) | H2O [cytosol] + ATP [cytosol] + gly-asn-L [extracellular space] -> ADP [cytosol] + Phosphate [cytosol] + H+ [cytosol] + gly-asn-L [cytosol] | several | 3.A.1.5.- | CRI9333_RS14345 or (CRI9333_RS10550 and CRI9333_RS16605) or (CRI9333_RS11690 and CRI9333_RS11695) | -
oligopeptide-transporting ATPase | H2O [cytosol] + ATP [cytosol] + Ala-His [extracellular space] -> ADP [cytosol] + Phosphate [cytosol] + H+ [cytosol] + Ala-His [cytosol] | several | 3.6.3.23, 3.A.1.5.- | CRI9333_RS14345 or (CRI9333_RS10550 and CRI9333_RS16605) or (CRI9333_RS11690 and CRI9333_RS11695) | -
CO2 transporter via diffusion | CO2 [extracellular space] <-> CO2 [cytosol] | several | - | - | -
Copper transport via ABC system | H2O [cytosol] + ATP [cytosol] + Cu2+ [extracellular space] -> ADP [cytosol] + Phosphate [cytosol] + Cu2+ [cytosol] + H+ [cytosol] | several | - | CRI9333_RS12765 and CRI9333_RS10665 | -
Copper-transporting ATPase | H2O [cytosol] + ATP [cytosol] + Cu2+ [cytosol] -> ADP [cytosol] + Phosphate [cytosol] + Cu2+ [extracellular space] + H+ [cytosol] | several | 3.6.3.-, 3.6.3.4, 3.A.3.-.- | CRI9333_RS12765 and CRI9333_RS10665 | -
Mg2+-importing ATPase | H2O [cytosol] + ATP [cytosol] + Mg [extracellular space] -> ADP [cytosol] + Phosphate [cytosol] + H+ [cytosol] + Mg [cytosol] | several | 3.6.3.2, 7.2.2.m | - | -
magnesium transport in/out via permease (no H+) | Mg [cytosol] <-> Mg [extracellular space] | several | 1.A.35.-.- | CRI9333_RS04535 | -

Subsystem: Transport